sf301 (PaulineGHG/aucomana): L-tryptophan degradation II (via pyruvate)
Organism: an organism or community that the file does not name
3 reactions and 1 gene.

1. RXN-15578
   L-tryptophan <-> indole + 2-aminoprop-2-enoate  (cytosol)
   Genes: SF3754

2. RXN-15124
   2-aminoprop-2-enoate -> 2-iminopropanoate  (cytosol)

3. RXN-15127
   2-iminopropanoate + H2O -> pyruvate + ammonium  (cytosol)